Histidine metabolism in an organism or community that the file does not name
Subsystem of SRR9222279.asm1 (Gibbons-Lab/2021_microbiome_course_data), a genome-scale metabolic model of an organism or community that the file does not name. It holds 14 reactions and 13 genes.
The model file names no subsystems; reactions are grouped by the subsystem or pathway that their identifiers have in BiGG, VMH, KEGG or MetaCyc, so a group may be only a fragment of its pathway.

- Allantoate + H2O <-> (-)-Ureidoglycolate + Urea in the cytosol. Allantoate amidinohydrolase  reversible (EC 3.5.3.4), no gene assigned.
- ATP + Alpha-D-Ribose 5-phosphate <-> AMP + H+ + 5-Phospho-alpha-D-ribose 1-diphosphate in the cytosol. Phosphoribosylpyrophosphate synthetase (EC 2.7.6.1), encoded by k141_25_32 or k141_30_45.
- ATP + 5-Phospho-alpha-D-ribose 1-diphosphate -> Diphosphate + 1-(5-Phosphoribosyl)-ATP in the cytosol. ATP phosphoribosyltransferase (EC 2.4.2.17), encoded by k141_33_53.
- H2O + 1-(5-Phosphoribosyl)-ATP -> H+ + Diphosphate + 1-(5-Phosphoribosyl)-AMP in the cytosol. Phosphoribosyl-ATP pyrophosphatase (EC 3.6.1.31), encoded by k141_33_46 or k141_33_47 or k141_33_52.
- H2O + 1-(5-Phosphoribosyl)-AMP -> 1-(5-Phosphoribosyl)-5-[(5-phosphoribosylamino)methylideneamino]imidazole-4-carboxamide in the cytosol. Phosphoribosyl-AMP cyclohydrolase (EC 3.5.4.19), encoded by k141_33_47 or k141_33_52.
- 1-(5-Phosphoribosyl)-5-[(5-phosphoribosylamino)methylideneamino]imidazole-4-carboxamide <-> 5-[(5-phospho-1-deoxyribulos-1-ylamino)methylideneamino]-1-(5-phosphoribosyl)imidazole-4-carboxamide in the cytosol. 1-(5-phosphoribosyl)-5-[(5-phosphoribosylamino)methylideneamino)imidazole-4-carboxamide isomerase (EC 5.3.1.16), encoded by k141_33_48 or k141_33_49.
- L-Glutamine + 5-[(5-phospho-1-deoxyribulos-1-ylamino)methylideneamino]-1-(5-phosphoribosyl)imidazole-4-carboxamide -> 5-Amino-1-(5-Phospho-D-ribosyl)imidazole-4-carboxamide + D-erythro-1-(Imidazol-4-yl)glycerol 3-phosphate + L-Glutamate + H+ in the cytosol. Imidazole-glycerol-3-phosphate synthase (EC 2.4.2.-, 4.1.3.-), encoded by k141_33_48 or k141_33_50 or (k141_33_48 and k141_33_50).
- D-erythro-1-(Imidazol-4-yl)glycerol 3-phosphate -> H2O + 3-(Imidazol-4-yl)-2-oxopropyl phosphate in the cytosol. Imidazoleglycerol-phosphate dehydratase (EC 4.2.1.19), encoded by k141_33_51.
- L-Glutamate + 3-(Imidazol-4-yl)-2-oxopropyl phosphate -> 2-Oxoglutarate + L-Histidinol phosphate in the cytosol. Histidinol-phosphate transaminase (EC 2.6.1.9), encoded by k141_30_19 or k141_33_55.
- H2O + L-Histidinol phosphate -> L-Histidinol + Phosphate in the cytosol. Histidinol-phosphatase (EC 3.1.3.15), encoded by k141_28_202 or k141_33_51.
- H2O + L-Histidinol + 2 Nicotinamide adenine dinucleotide -> 3 H+ + L-Histidine + 2 Nicotinamide adenine dinucleotide - reduced in the cytosol. Histidinol dehydrogenase, cytosol (EC 1.1.1.23), encoded by k141_33_52.
- H2O + L-Histidinol + 2 Nicotinamide adenine dinucleotide -> 3 H+ + L-Histidine + 2 Nicotinamide adenine dinucleotide - reduced in the cytosol. Histidinol dehydrogenase (EC 1.1.1.23), encoded by k141_33_52.
- L-Histidinol + Nicotinamide adenine dinucleotide <-> H+ + L-histidinal + Nicotinamide adenine dinucleotide - reduced in the cytosol. Histidinol dehydrogenase step (Histidinal forming), encoded by k141_33_52.
- H2O + L-histidinal + Nicotinamide adenine dinucleotide -> 2 H+ + L-Histidine + Nicotinamide adenine dinucleotide - reduced in the cytosol. Histidinol dehydrogenase (histidine forming), encoded by k141_33_52.